One subsystem of Recon2.2_FBC_trimmed_final (PhysiCelldFBA/dfba_sbml_models), a genome-scale metabolic model of an organism or community that the file does not name: 40 reactions and 30 genes.
The model file names no subsystems; reactions are grouped by the subsystem or pathway that their identifiers have in BiGG, VMH, KEGG or MetaCyc, so a group may be only a fragment of its pathway.

1. Xanthosine-5-phosphate:ammonia ligase (AMP-forming) Purine metabolism EC:6.3.4.1
   ATP(4-) + ammonium + 5'-xanthylate(2-) => AMP(2-) + GMP(2-) + 2 H+ + diphosphate(3-)  (cytoplasm)
   Genes: HGNC_4378

2. Cholate:CoA ligase (AMP-forming) Bile acid biosynthesis EC:6.2.1.7
   ATP(4-) + Cholate c + coenzyme A(4-) => AMP(2-) + choloyl-CoA(4-) + diphosphate(3-)  (endoplasmic reticulum)
   Genes: HGNC_10999

3. Choloyl-CoA:glycine N-choloyltransferase Bile acid biosynthesis / Taurine and hypotaurine metabolism EC:2.3.1.65
   choloyl-CoA(4-) + glycine <=> coenzyme A(4-) + glycocholate  (cytoplasm)
   Genes: HGNC_932

4. Choloyl-CoA:glycine N-choloyltransferase Bile acid biosynthesis / Taurine and hypotaurine metabolism EC:2.3.1.65
   choloyl-CoA(4-) + taurine <=> coenzyme A(4-) + taurocholate  (cytoplasm)
   Genes: HGNC_932

5. Chenodeoxycholate:CoA ligase (AMP-forming) Bile acid biosynthesis EC:6.2.1.7, EC 6.2.1.3
   chenodeoxycholate + ATP(4-) + coenzyme A(4-) => AMP(2-) + chenodeoxycholoyl-CoA + diphosphate(3-)  (cytoplasm)
   Genes: HGNC_10999

6. glycine N-choloyltransferase EC:2.3.1.65
   chenodeoxycholoyl-CoA + glycine <=> coenzyme A(4-) + glycochenodeoxycholate  (cytoplasm)
   Genes: HGNC_932

7. RE1845, EC 2.3.1.65
   chenodeoxycholoyl-CoA + taurine <=> coenzyme A(4-) + taurochenodeoxycholate  (cytoplasm)
   Genes: HGNC_932

8. RE2649
   H2O + propionyl-CoA(4-) <=> coenzyme A(4-) + H+ + propionate  (cytoplasm)
   Genes: HGNC_33128 or HGNC_33159 or HGNC_932

9. RE1835, EC 3.1.2.27
   chenodeoxycholoyl-CoA + H2O => chenodeoxycholate + coenzyme A(4-) + H+  (cytoplasm)
   Genes: HGNC_33128 or HGNC_33159 or HGNC_932

10. Chenodeoxycholate:CoA ligase (AMP-forming) Bile acid biosynthesis EC:6.2.1.7, EC 6.2.1.3
   chenodeoxycholate + ATP(4-) + coenzyme A(4-) => AMP(2-) + chenodeoxycholoyl-CoA + diphosphate(3-)  (endoplasmic reticulum)
   Genes: HGNC_10999

11. Cholest-5-ene-3beta,7alpha-diol:NAD+ 3-oxidoreductase Bile acid biosynthesis EC:1.1.1.181
   NADP(3-) + 25-hydroxycholesterol <=> H+ + NADPH(4-) + 7alpha-hydroxycholest-4-en-3-one  (endoplasmic reticulum)
   Genes: HGNC_18324

12. RE2814
   NAD(1-) + 26-hydroxycholesterol <=> H+ + NADH(2-) + 7alpha-hydroxycholest-4-en-3-one  (endoplasmic reticulum)

13. acyl-Coenzyme A dehydrogenase family, member 9  Bile acid biosynthesis EC:1.3.3.6
   (25R)-3alpha,7alpha,12alpha-trihydroxy-5beta-cholestan-26-oyl-CoA(4-) + dioxygen => 3alpha,7alpha,12alpha-trihydroxy-5beta-cholest-24-en-26-oyl-CoA + hydrogen peroxide  (peroxisome)
   Genes: HGNC_121 or HGNC_119

14. (24R,25R)-3alpha,7alpha,12alpha,24-tetrahydroxy-5beta-cholestanoyl- CoA hydro-lyase Bile acid biosynthesis EC:4.2.1.107
   3alpha,7alpha,12alpha-trihydroxy-5beta-cholest-24-en-26-oyl-CoA + H2O => 3alpha,7alpha,12alpha,24-tetrahydroxy-5beta-cholestan-26-oyl-CoA  (peroxisome)
   Genes: HGNC_5213

15. hydroxysteroid (17-beta) dehydrogenase 4  Bile acid biosynthesis EC:1.1.1.35
   3alpha,7alpha,12alpha,24-tetrahydroxy-5beta-cholestan-26-oyl-CoA + NAD(1-) => 3alpha,7alpha,12alpha-trihydroxy-24-oxo-5beta-cholestan-26-oyl-CoA(4-) + H+ + NADH(2-)  (peroxisome)
   Genes: HGNC_5213

16. Propanoyl-CoA:acetyl-CoA C-acyltransferase Bile acid biosynthesis EC:2.3.1.16
   chenodeoxycholoyl-CoA + 2 H+ + 2 NADH(2-) + propionyl-CoA(4-) => coenzyme A(4-) + 3alpha,7alpha-dihydroxy-5beta-cholestan-26-oyl-CoA + H2O + 2 NAD(1-)  (peroxisome)
   Genes: HGNC_82

17. RE1834
   choloyl-CoA(4-) + H2O => Cholate c + coenzyme A(4-) + H+  (cytoplasm)
   Genes: HGNC_15919 or HGNC_33128 or HGNC_33159 or HGNC_932

18. RE2649
   H2O + propionyl-CoA(4-) => coenzyme A(4-) + H+ + propionate  (mitochondrion)
   Genes: HGNC_18431 or HGNC_24157

19. Active transport
   ATP(4-) [endoplasmic reticulum] + H2O [endoplasmic reticulum] + 7alpha,12alpha-dihydroxycholest-4-en-3-one [endoplasmic reticulum] => ADP(3-) [endoplasmic reticulum] + H+ [endoplasmic reticulum] + phosphate [endoplasmic reticulum] + 7alpha,12alpha-dihydroxycholest-4-en-3-one [cytoplasm]

20. 3alpha,7alpha-Dihydroxy-5beta-cholestan-26-al:NAD+ oxidoreductase Bile acid biosynthesis EC:1.2.1.3
   H2O + NAD(1-) + 3alpha,7alpha-dihydroxy-5beta-cholestan-26-al <=> 3alpha,7alpha-dihydroxy-5beta-cholestan-26-oic acid + 2 H+ + NADH(2-)  (cytoplasm)
   Genes: HGNC_403 or HGNC_407 or HGNC_412 or HGNC_877

21. RE1807
   H2O + NADP(3-) + 3alpha,7alpha-dihydroxy-5beta-cholestan-26-al <=> 3alpha,7alpha-dihydroxy-5beta-cholestan-26-oic acid + 2 H+ + NADPH(4-)  (cytoplasm)

22. 5beta-Cholestane-3alpha,7alpha,12alpha-triol,NADPH:oxygen oxidoreductase (26-hydroxylating) Bile acid biosynthesis EC:1.14.13.15
   H+ + NADPH(4-) + dioxygen + 5beta-cholestane-3alpha,7alpha,12alpha-triol <=> H2O + NADP(3-) + 5beta-cholestane-3alpha,7alpha,12alpha,26-tetrol  (cytoplasm)

23. 3alpha,7alpha-Dihydroxy-5beta-cholestane:NADP+ oxidoreductase (B-specific); 3alpha,7alpha-Dihydroxy-5beta-cholestane:NADP+ oxidoreductase Bile acid biosynthesis EC:1.1.1.50
   NADP(3-) + 5beta-cholestane-3alpha,7alpha-diol <=> H+ + NADPH(4-) + 7alpha-hydroxy-5beta-cholestan-3-one  (cytoplasm)
   Genes: HGNC_387

24. 3alpha,7alpha,12alpha-Trihydroxy-5beta-cholestane:NADP+ oxidoreductase (B-specific); 3alpha,7alpha,12alpha-Trihydroxy-5beta-cholestane:NADP+ oxidoreductase Bile acid biosynthesis EC:1.1.1.50
   NADP(3-) + 5beta-cholestane-3alpha,7alpha,12alpha-triol <=> H+ + NADPH(4-) + 7alpha,12alpha-dihydroxy-5beta-cholestan-3-one  (cytoplasm)
   Genes: HGNC_387

25. RE1826
   H+ + NADPH(4-) + dioxygen + 5beta-cholestane-3alpha,7alpha-diol => 5beta-cholestane-3alpha,7alpha,27-triol + H2O + NADP(3-)  (cytoplasm)

26. RE1804
   5beta-cholestane-3alpha,7alpha,27-triol + NAD(1-) <=> H+ + NADH(2-) + 3alpha,7alpha-dihydroxy-5beta-cholestan-26-al  (cytoplasm)

27. alcohol dehydrogenase Bile acid biosynthesis EC:1.1.1.1
   NAD(1-) + 5beta-cholestane-3alpha,7alpha,26-triol <=> H+ + NADH(2-) + 3alpha,7alpha-dihydroxy-5beta-cholestan-26-al  (cytoplasm)
   Genes: (HGNC_249 and HGNC_250 and HGNC_251) or HGNC_252 or HGNC_253 or HGNC_255 or HGNC_256

28. RE2625
   NAD(1-) + 5beta-cholestane-3alpha,7alpha,12alpha,26-tetrol <=> H+ + NADH(2-) + 3alpha,7alpha,12alpha-trihydroxy-5beta-cholestan-26-al  (cytoplasm)

29. RE3346
   2 H+ + NADH(2-) + 3alpha,7alpha,12alpha-trihydroxy-5beta-cholestan-26-oic acid <=> H2O + NAD(1-) + 3alpha,7alpha,12alpha-trihydroxy-5beta-cholestan-26-al  (cytoplasm)
   Genes: HGNC_405 or HGNC_412

30. RE2626
   H2O + NADP(3-) + 3alpha,7alpha,12alpha-trihydroxy-5beta-cholestan-26-al <=> 2 H+ + NADPH(4-) + 3alpha,7alpha,12alpha-trihydroxy-5beta-cholestan-26-oic acid  (cytoplasm)

31. RE3251
   H+ + NADPH(4-) + dioxygen + 5beta-cholestane-3alpha,7alpha,12alpha,26-tetrol => 5beta-cholestane-3alpha,7alpha,12alpha,27,27-pentaol + H2O + NADP(3-)  (cytoplasm)

32. RE3252
   5beta-cholestane-3alpha,7alpha,12alpha,27,27-pentaol <=> H2O + 3alpha,7alpha,12alpha-trihydroxy-5beta-cholestan-26-al  (cytoplasm)

33. RE1796
   20-hydroxycholesterol + NAD(1-) <=> H+ + NADH(2-) + 7alpha-hydroxycholest-4-en-3-one  (mitochondrion)
   Genes: HGNC_5217 or HGNC_5218

34. RE1804
   NAD(1-) + 5beta-cholestane-3alpha,7alpha,26-triol <=> H+ + NADH(2-) + 3alpha,7alpha-dihydroxy-5beta-cholestan-26-al  (mitochondrion)
   Genes: HGNC_2605

35. RE2625
   NAD(1-) + 5beta-cholestane-3alpha,7alpha,12alpha,26-tetrol <=> H+ + NADH(2-) + 3alpha,7alpha,12alpha-trihydroxy-5beta-cholestan-26-al  (mitochondrion)
   Genes: HGNC_2605

36. RE2814
   NAD(1-) + 26-hydroxycholesterol <=> H+ + NADH(2-) + 7alpha-hydroxycholest-4-en-3-one  (mitochondrion)

37. RE3346
   2 H+ + NADH(2-) + 3alpha,7alpha,12alpha-trihydroxy-5beta-cholestan-26-oic acid => H2O + NAD(1-) + 3alpha,7alpha,12alpha-trihydroxy-5beta-cholestan-26-al  (mitochondrion)
   Genes: HGNC_404 or HGNC_407 or HGNC_877

38. RE2626
   H2O + NADP(3-) + 3alpha,7alpha,12alpha-trihydroxy-5beta-cholestan-26-al <=> 2 H+ + NADPH(4-) + 3alpha,7alpha,12alpha-trihydroxy-5beta-cholestan-26-oic acid  (mitochondrion)
   Genes: HGNC_2605

39. RE1807
   H2O + NADP(3-) + 3alpha,7alpha-dihydroxy-5beta-cholestan-26-al <=> 3alpha,7alpha-dihydroxy-5beta-cholestan-26-oic acid + 2 H+ + NADPH(4-)  (mitochondrion)
   Genes: HGNC_2605

40. RE1810
   2 H+ + 2 NADPH(4-) + 7alpha-hydroxycholest-4-en-3-one => 2 NADP(3-) + 5beta-cholestane-3alpha,7alpha-diol  (mitochondrion)

Subsystem: Bile acid synthesis